Transport, Outer Membrane Porin in Erysipelatoclostridium ramosum DSM 1402
Subsystem of EMBL GEMs Erysipelatoclostridium ramosum DSM 1402, a genome-scale metabolic model of Erysipelatoclostridium ramosum DSM 1402. It holds 26 reactions and 1 gene.
The model file names no subsystems; reactions are grouped by the subsystem or pathway that their identifiers have in BiGG, VMH, KEGG or MetaCyc, so a group may be only a fragment of its pathway.

1. L-arginine transport via diffusion (extracellular to periplasm) (ARGtex)
   L-Arginine [extracellular space] <-> L-Arginine [periplasm]

2. L-asparagine transport via diffusion (extracellular to periplasm) (ASNtex)
   L-Asparagine [extracellular space] <-> L-Asparagine [periplasm]

3. Cadmium (Cd+2) transport via diffusion (extracellular to periplasm) (CD2tex)
   Cadmium [extracellular space] <-> Cadmium [periplasm]

4. Cellobiose transport transport via diffusion extracellular to periplasm (CLBtex)
   Cellobiose [extracellular space] <-> Cellobiose [periplasm]
   Genes: WP_003535036.1

5. Cellobiose transport via permease (CLBtpp)
   Cellobiose [periplasm] -> Cellobiose [cytosol]

6. Chloride (Cl-1) transport via diffusion (extracellular to periplasm) (CLtex)
   Chloride [extracellular space] <-> Chloride [periplasm]

7. Cobalt (Co+2) transport via diffusion (extracellular to periplasm) (COBALT2tex)
   Co2+ [extracellular space] <-> Co2+ [periplasm]

8. Copper (Cu+2) transport via diffusion (extracellular to periplasm) (CU2tex)
   Cu2+ [extracellular space] <-> Cu2+ [periplasm]

9. D-arabinose transport via diffusion (extracellular to periplasm) (DARBtex)
   D Arabinose [extracellular space] <-> D Arabinose [periplasm]
   Genes: WP_003535036.1

10. Formaldehyde transport via diffusion (extracellular to periplasm) (FALDtex)
   Formaldehyde [extracellular space] <-> Formaldehyde [periplasm]

11. D-fructose transport via diffusion (extracellular to periplasm) (FRUtex)
   D-Fructose [extracellular space] <-> D-Fructose [periplasm]

12. D-galactose transport via diffusion (extracellular to periplasm) (GALtex)
   D-Galactose [extracellular space] <-> D-Galactose [periplasm]

13. Glucose transport via diffusion (extracellular to periplasm) (GLCtex)
   D-Glucose [extracellular space] <-> D-Glucose [periplasm]

14. L-glutamine transport via diffusion (extracellular to periplasm) (GLNtex)
   L-Glutamine [extracellular space] <-> L-Glutamine [periplasm]

15. H2O transport via diffusion (extracellular to periplasm) (H2Otex)
   H2O [extracellular space] <-> H2O [periplasm]
   Genes: none (spontaneous)

16. L-histidine transport via diffusion (extracellular to periplasm) (HIStex)
   L-Histidine [extracellular space] <-> L-Histidine [periplasm]

17. Lactose transport via diffusion (extracellular to periplasm) (LCTStex)
   Lactose [extracellular space] <-> Lactose [periplasm]

18. 2-O-alpha-mannosyl-D-glycerate transport via diffusion (extracellular to periplasm) (MANGLYCtex)
   2(alpha-D-Mannosyl)-D-glycerate [extracellular space] <-> 2(alpha-D-Mannosyl)-D-glycerate [periplasm]

19. Magnesium (Mg+2) transport via diffusion (extracellular to periplasm) (MG2tex)
   Magnesium [extracellular space] <-> Magnesium [periplasm]

20. Manganese (Mn+2) transport via diffusion (extracellular to periplasm) (MNtex)
   Mn2+ [extracellular space] <-> Mn2+ [periplasm]

21. Ammonia transport via diffusion (extracellular to periplasm) (NH4tex)
   Ammonium [extracellular space] <-> Ammonium [periplasm]
   Genes: none (spontaneous)

22. Nitrite transport via diffusion (extracellular to periplasm) (NO2tex)
   Nitrite [extracellular space] <-> Nitrite [periplasm]

23. Putrescine transport via diffusion (extracellular to periplasm) (PTRCtex)
   Putrescine [extracellular space] <-> Putrescine [periplasm]

24. Raffinose transport transport via diffusion extracellular to periplasm (RAFFtex)
   Raffinose [extracellular space] <-> Raffinose [periplasm]
   Genes: WP_003535036.1

25. Sulfate transport via diffusion (extracellular to periplasm) (SO4tex)
   Sulfate [extracellular space] <-> Sulfate [periplasm]

26. Uracil transport via diffusion (extracellular to periplasm) (URAtex)
   Uracil [extracellular space] <-> Uracil [periplasm]